Pathway: Metabolic pathways - Janthinobacterium agaricidamnosum (part 2 of 8)
KEGG pathway jag01100
Organism: Janthinobacterium agaricidamnosum (Prokaryotes > Bacteria > Betaproteobacteria > Janthinobacterium)
Projected from a reference pathway through KEGG orthologs, so not all of it need apply to this organism.

## Lysine biosynthesis, succinyl-DAP pathway, aspartate => lysine (module M00016, complete in this genome)
(4) (2S,4S)-4-Hydroxy-2,3,4,5-tetrahydrodipicolinate <=> 2,3,4,5-Tetrahydrodipicolinate. 2,3,4,5-Tetrahydrodipicolinate + NAD+ + H2O <=> (2S,4S)-4-Hydroxy-2,3,4,5-tetrahydrodipicolinate + NADH + H+ (R04198, EC 1.17.1.8). Catalysed by 4-hydroxy-tetrahydrodipicolinate reductase: dapB (GJA_397). Alternatively: 2,3,4,5-Tetrahydrodipicolinate + NADP+ + H2O <=> (2S,4S)-4-Hydroxy-2,3,4,5-tetrahydrodipicolinate + NADPH + H+ (R04199, EC 1.17.1.8). Catalysed by 4-hydroxy-tetrahydrodipicolinate reductase: dapB.
(5) 2,3,4,5-Tetrahydrodipicolinate <=> N-Succinyl-2-L-amino-6-oxoheptanedioate. Succinyl-CoA + 2,3,4,5-Tetrahydrodipicolinate + H2O <=> CoA + N-Succinyl-2-L-amino-6-oxoheptanedioate (R04365, EC 2.3.1.117). Catalysed by 2,3,4,5-tetrahydropyridine-2,6-dicarboxylate N-succinyltransferase: dapD (GJA_3270).
(6) N-Succinyl-2-L-amino-6-oxoheptanedioate <=> N-Succinyl-LL-2,6-diaminoheptanedioate. N-Succinyl-LL-2,6-diaminoheptanedioate + 2-Oxoglutarate <=> N-Succinyl-2-L-amino-6-oxoheptanedioate + L-Glutamate (R04475, EC 2.6.1.17). Catalysed by N-succinyldiaminopimelate aminotransferase: GJA_3269.
(7) N-Succinyl-LL-2,6-diaminoheptanedioate <=> LL-2,6-Diaminoheptanedioate. N-Succinyl-LL-2,6-diaminoheptanedioate + H2O <=> Succinate + LL-2,6-Diaminoheptanedioate (R02734, EC 3.5.1.18). Catalysed by succinyl-diaminopimelate desuccinylase: dapE (GJA_3276).
(8) LL-2,6-Diaminoheptanedioate <=> meso-2,6-Diaminoheptanedioate (R02735, EC 5.1.1.7). Catalysed by diaminopimelate epimerase: dapF (GJA_5038).
(9) meso-2,6-Diaminoheptanedioate <=> L-Lysine. meso-2,6-Diaminoheptanedioate <=> L-Lysine + CO2 (R00451, EC 4.1.1.20). Catalysed by diaminopimelate decarboxylase: lysA (GJA_1528), GJA_2663.

## Riboflavin biosynthesis, plants and bacteria, GTP => riboflavin/FMN/FAD (module M00125, complete in this genome)
(1) GTP <=> 2,5-Diamino-6-(5-phospho-D-ribosylamino)pyrimidin-4(3H)-one. GTP + 4 H2O <=> Formate + 2,5-Diamino-6-(5-phospho-D-ribosylamino)pyrimidin-4(3H)-one + 2 Orthophosphate (R00425, EC 3.5.4.25). Catalysed by GTP cyclohydrolase II: ribA (GJA_3315); 3,4-dihydroxy 2-butanone 4-phosphate synthase / GTP cyclohydrolase II: ribB (GJA_573).
(2) 2,5-Diamino-6-(5-phospho-D-ribosylamino)pyrimidin-4(3H)-one <=> 5-Amino-6-(5'-phosphoribosylamino)uracil. 2,5-Diamino-6-(5-phospho-D-ribosylamino)pyrimidin-4(3H)-one + H2O <=> 5-Amino-6-(5'-phosphoribosylamino)uracil + Ammonia (R03459, EC 3.5.4.26). Catalysed by diaminohydroxyphosphoribosylaminopyrimidine deaminase / 5-amino-6-(5-phosphoribosylamino)uracil reductase: ribD (GJA_3810).
(3) 5-Amino-6-(5'-phosphoribosylamino)uracil <=> 5-Amino-6-(5'-phospho-D-ribitylamino)uracil. 5-Amino-6-(5'-phospho-D-ribitylamino)uracil + NADP+ <=> 5-Amino-6-(5'-phosphoribosylamino)uracil + NADPH + H+ (R03458, EC 1.1.1.193). Catalysed by diaminohydroxyphosphoribosylaminopyrimidine deaminase / 5-amino-6-(5-phosphoribosylamino)uracil reductase: ribD.
(4) 5-Amino-6-(5'-phospho-D-ribitylamino)uracil <=> 5-Amino-6-(1-D-ribitylamino)uracil. 5-Amino-6-(5'-phospho-D-ribitylamino)uracil + H2O <=> 5-Amino-6-(1-D-ribitylamino)uracil + Orthophosphate (R07280, EC 3.1.3.104). Catalysed by FMN hydrolase / 5-amino-6-(5-phospho-D-ribitylamino)uracil phosphatase: GJA_393.
(5) New starting compound: D-Ribulose 5-phosphate <=> L-3,4-Dihydroxybutan-2-one 4-phosphate. D-Ribulose 5-phosphate <=> L-3,4-Dihydroxybutan-2-one 4-phosphate + Formate (R07281, EC 4.1.99.12). Catalysed by 3,4-dihydroxy 2-butanone 4-phosphate synthase: ribB (GJA_3241); 3,4-dihydroxy 2-butanone 4-phosphate synthase / GTP cyclohydrolase II: ribB.
(6) 5-Amino-6-(1-D-ribitylamino)uracil + L-3,4-Dihydroxybutan-2-one 4-phosphate <=> 6,7-Dimethyl-8-(D-ribityl)lumazine. 5-Amino-6-(1-D-ribitylamino)uracil + L-3,4-Dihydroxybutan-2-one 4-phosphate <=> 6,7-Dimethyl-8-(D-ribityl)lumazine + 2 H2O + Orthophosphate (R04457, EC 2.5.1.78). Catalysed by 6,7-dimethyl-8-ribityllumazine synthase: ribH (GJA_3799).
(7) 6,7-Dimethyl-8-(D-ribityl)lumazine <=> Riboflavin. 2 6,7-Dimethyl-8-(D-ribityl)lumazine <=> Riboflavin + 5-Amino-6-(1-D-ribitylamino)uracil (R00066, EC 2.5.1.9). Catalysed by riboflavin synthase: ribE (GJA_3809).
(8) Riboflavin <=> FMN. ATP + Riboflavin <=> ADP + FMN (R00549, EC 2.7.1.26). Catalysed by riboflavin kinase / FMN adenylyltransferase: ribF (GJA_1180).
(9) FMN <=> FAD. ATP + FMN <=> Diphosphate + FAD (R00161, EC 2.7.7.2). Catalysed by riboflavin kinase / FMN adenylyltransferase: ribF.

## Gluconeogenesis, oxaloacetate => fructose-6P (module M00003, complete in this genome)
(1) Oxaloacetate <=> Phosphoenolpyruvate. GTP + Oxaloacetate <=> GDP + Phosphoenolpyruvate + CO2 (R00431, EC 4.1.1.32). Catalysed by phosphoenolpyruvate carboxykinase (GTP): GJA_130. Alternatively: ITP + Oxaloacetate <=> IDP + Phosphoenolpyruvate + CO2 (R00726, EC 4.1.1.32). Catalysed by phosphoenolpyruvate carboxykinase (GTP): GJA_130.
(2) Phosphoenolpyruvate <=> 2-Phospho-D-glycerate. Reaction R00658 (eno), as in step 9 of module M00001.
(3) 2-Phospho-D-glycerate <=> 3-Phospho-D-glycerate. Reaction R01518 (gpmA, GJA_4594), as in step 8 of module M00001.
(4) 3-Phospho-D-glycerate <=> 3-Phospho-D-glyceroyl phosphate. Reaction R01512 (GJA_528), as in step 7 of module M00001.
(5) 3-Phospho-D-glyceroyl phosphate <=> D-Glyceraldehyde 3-phosphate. Reaction R01061 (gap), as in step 6 of module M00001.
(6) D-Glyceraldehyde 3-phosphate <=> Glycerone phosphate. Reaction R01015 (tpiA), as in step 5 of module M00001.
(7) Glycerone phosphate + D-Glyceraldehyde 3-phosphate <=> D-Fructose 1,6-bisphosphate. Reaction R01068 (fba), as in step 4 of module M00001.
(8) D-Fructose 1,6-bisphosphate <=> D-Fructose 6-phosphate. D-Fructose 1,6-bisphosphate + H2O <=> D-Fructose 6-phosphate + Orthophosphate (R00762, EC 3.1.3.11). Catalysed by fructose-1,6-bisphosphatase I: GJA_990.

## Ubiquinone biosynthesis, prokaryotes, chorismate (+ polyprenyl-PP) => ubiquinol (module M00117, complete in this genome)
(1) Chorismate <=> 4-Hydroxybenzoate. 4-Hydroxybenzoate + Pyruvate <=> Chorismate (R01302, EC 4.1.3.40). Catalysed by chorismate lyase: GJA_754.
(2) 4-Hydroxybenzoate + all-trans-Polyprenyl diphosphate <=> 4-Hydroxy-3-polyprenylbenzoate. all-trans-Polyprenyl diphosphate + 4-Hydroxybenzoate <=> 4-Hydroxy-3-polyprenylbenzoate + Diphosphate (R05000, EC 2.5.1.39). Catalysed by 4-hydroxybenzoate polyprenyltransferase: ubiA (GJA_4535).
(3) 4-Hydroxy-3-polyprenylbenzoate <=> 2-Polyprenylphenol. 2-Polyprenylphenol + CO2 <=> 4-Hydroxy-3-polyprenylbenzoate (R04985, EC 4.1.1.98). Catalysed by 4-hydroxy-3-polyprenylbenzoate decarboxylase: ubiD (GJA_3796); flavin prenyltransferase: GJA_50.
(4) 2-Polyprenylphenol <=> 2-Polyprenyl-6-hydroxyphenol. 2-Polyprenylphenol + NADPH + H+ + Oxygen <=> 2-Polyprenyl-6-hydroxyphenol + NADP+ + H2O (R08768, EC 1.14.13.240). Catalysed by 2-polyprenylphenol 6-hydroxylase: GJA_4706.
(5) 2-Polyprenyl-6-hydroxyphenol <=> 2-Polyprenyl-6-methoxyphenol. 2-Polyprenyl-6-hydroxyphenol + S-Adenosyl-L-methionine <=> 2-Polyprenyl-6-methoxyphenol + S-Adenosyl-L-homocysteine (R08769, EC 2.1.1.222). Catalysed by 2-polyprenyl-6-hydroxyphenyl methylase / 3-demethylubiquinone-9 3-methyltransferase: ubiG (GJA_4097).
(6) 2-Polyprenyl-6-methoxyphenol <=> 2-Methoxy-6-all-trans-polyprenyl-1,4-benzoquinol. 2-Polyprenyl-6-methoxyphenol + Oxygen <=> 2-Methoxy-6-all-trans-polyprenyl-1,4-benzoquinol + H2O (R12658, EC 1.14.13.-). Catalysed by 2-octaprenyl-6-methoxyphenol hydroxylase: GJA_369.
(7) 2-Methoxy-6-all-trans-polyprenyl-1,4-benzoquinol <=> 5-Methoxy-2-methyl-3-(all-trans-polyprenyl)benzene-1,4-diol. S-Adenosyl-L-methionine + 2-Methoxy-6-all-trans-polyprenyl-1,4-benzoquinol <=> S-Adenosyl-L-homocysteine + 5-Methoxy-2-methyl-3-(all-trans-polyprenyl)benzene-1,4-diol (R09737, EC 2.1.1.201). Catalysed by demethylmenaquinone methyltransferase / 2-methoxy-6-polyprenyl-1,4-benzoquinol methylase: GJA_4854.
(8) 5-Methoxy-2-methyl-3-(all-trans-polyprenyl)benzene-1,4-diol <=> 3-Demethylubiquinol. 5-Methoxy-2-methyl-3-(all-trans-polyprenyl)benzene-1,4-diol + Reduced acceptor + Oxygen <=> 3-Demethylubiquinol + Acceptor + H2O (R12067, EC 1.14.99.60). Catalysed by 3-demethoxyubiquinol 3-hydroxylase: coq7 (GJA_4606).
(9) 3-Demethylubiquinol <=> Ubiquinol. S-Adenosyl-L-methionine + 3-Demethylubiquinol <=> S-Adenosyl-L-homocysteine + Ubiquinol (R12657, EC 2.1.1.64). Catalysed by 2-polyprenyl-6-hydroxyphenyl methylase / 3-demethylubiquinone-9 3-methyltransferase: ubiG.

## Methylcitrate cycle (module M00982, complete in this genome)
(1) Oxaloacetate + Propanoyl-CoA <=> 2-Methylcitrate. 2-Methylcitrate + CoA <=> Propanoyl-CoA + Oxaloacetate + H2O (R00931, EC 2.3.3.5). Catalysed by 2-methylcitrate synthase: GJA_2036.
(2) 2-Methylcitrate <=> 2-Methyl-trans-aconitate. 2-Methylcitrate <=> 2-Methyl-trans-aconitate + H2O (R11263, EC 4.2.1.117). Catalysed by 2-methylcitrate dehydratase (2-methyl-trans-aconitate forming): acnD (GJA_2037).
(3) 2-Methyl-trans-aconitate <=> (Z)-But-2-ene-1,2,3-tricarboxylate (R11264, EC 5.3.3.-). Catalysed by 2-methylaconitate isomerase: prpF (GJA_2038).
(4) (Z)-But-2-ene-1,2,3-tricarboxylate <=> (2S,3R)-3-Hydroxybutane-1,2,3-tricarboxylate. (2S,3R)-3-Hydroxybutane-1,2,3-tricarboxylate <=> (Z)-But-2-ene-1,2,3-tricarboxylate + H2O (R04425, EC 4.2.1.99). Catalysed by aconitate hydratase A / 2-methylisocitrate dehydratase: acnA.
(5) (2S,3R)-3-Hydroxybutane-1,2,3-tricarboxylate <=> Succinate. (2S,3R)-3-Hydroxybutane-1,2,3-tricarboxylate <=> Pyruvate + Succinate (R00409, EC 4.1.3.30). Catalysed by isocitrate/methylisocitrate lyase: aceA (GJA_3258); methylisocitrate lyase: prpB (GJA_2035).
(6) Succinate <=> Fumarate. Reaction R02164 (sdhA, GJA_3496, sdhC, sdhD), as in step 8 of module M00009.
(7) Fumarate <=> (S)-Malate. Reaction R01082 (GJA_4264, fumC), as in step 9 of module M00009.
(8) (S)-Malate <=> Oxaloacetate. Reaction R00342 (mdh), as in step 10 of module M00009. Alternatively: Reaction R00361 (mqo), as in step 10 of module M00009.

## Deoxyribonucleotide biosynthesis, ADP/GDP/CDP/UDP => dATP/dGTP/dCTP/dUTP (module M00053, complete in this genome)
(1) ADP <=> dADP. dADP + Thioredoxin disulfide + H2O <=> Thioredoxin + ADP (R02017, EC 1.17.4.1). Catalysed by ribonucleoside-diphosphate reductase alpha chain: GJA_733; ribonucleoside-diphosphate reductase beta chain: GJA_734.
(2) dADP <=> dATP. ATP + dADP <=> ADP + dATP (R01137, EC 2.7.4.6). Catalysed by nucleoside-diphosphate kinase: GJA_3464.
(3) New starting compound: GDP <=> dGDP. dGDP + Thioredoxin disulfide + H2O <=> GDP + Thioredoxin (R02019, EC 1.17.4.1). Catalysed by ribonucleoside-diphosphate reductase alpha chain: GJA_733; ribonucleoside-diphosphate reductase beta chain: GJA_734.
(4) dGDP <=> dGTP. ATP + dGDP <=> ADP + dGTP (R01857, EC 2.7.4.6). Catalysed by nucleoside-diphosphate kinase: GJA_3464.
(5) New starting compound: CDP <=> dCDP. dCDP + Thioredoxin disulfide + H2O <=> Thioredoxin + CDP (R02024, EC 1.17.4.1). Catalysed by ribonucleoside-diphosphate reductase alpha chain: GJA_733; ribonucleoside-diphosphate reductase beta chain: GJA_734.
(6) dCDP <=> dCTP. ATP + dCDP <=> ADP + dCTP (R02326, EC 2.7.4.6). Catalysed by nucleoside-diphosphate kinase: GJA_3464.
(7) New starting compound: UDP <=> dUDP. dUDP + Thioredoxin disulfide + H2O <=> Thioredoxin + UDP (R02018, EC 1.17.4.1). Catalysed by ribonucleoside-diphosphate reductase alpha chain: GJA_733; ribonucleoside-diphosphate reductase beta chain: GJA_734.
(8) dUDP <=> dUTP. ATP + dUDP <=> ADP + dUTP (R02331, EC 2.7.4.6). Catalysed by nucleoside-diphosphate kinase: GJA_3464.

## PreQ1 biosynthesis, GTP => 7-Aminomethyl-7-deazaguanine (module M00988, complete in this genome)
(1) GTP <=> Formamidopyrimidine nucleoside triphosphate. Reaction R00428 (folE), as in step 1 of module M00126.
(2) Formamidopyrimidine nucleoside triphosphate <=> 2,5-Diaminopyrimidine nucleoside triphosphate. Reaction R05046 (folE), as in step 2 of module M00126.
(3) 2,5-Diaminopyrimidine nucleoside triphosphate <=> 2,5-Diamino-6-(5'-triphosphoryl-3',4'-trihydroxy-2'-oxopentyl)-amino-4-oxopyrimidine. Reaction R05048 (folE), as in step 3 of module M00126.
(4) 2,5-Diamino-6-(5'-triphosphoryl-3',4'-trihydroxy-2'-oxopentyl)-amino-4-oxopyrimidine <=> 7,8-Dihydroneopterin 3'-triphosphate. Reaction R04639 (folE), as in step 4 of module M00126.
(5) 7,8-Dihydroneopterin 3'-triphosphate <=> 6-Carboxy-5,6,7,8-tetrahydropterin. 7,8-Dihydroneopterin 3'-triphosphate + H2O <=> 6-Carboxy-5,6,7,8-tetrahydropterin + Acetaldehyde + Triphosphate (R09959, EC 4.1.2.50). Catalysed by 6-pyruvoyltetrahydropterin/6-carboxytetrahydropterin synthase: queD (GJA_2675).
(6) 6-Carboxy-5,6,7,8-tetrahydropterin <=> 7-Carboxy-7-carbaguanine. 6-Carboxy-5,6,7,8-tetrahydropterin <=> 7-Carboxy-7-carbaguanine + Ammonia (R10002, EC 4.3.99.3). Catalysed by 7-carboxy-7-deazaguanine synthase: nrdG (GJA_2676).
(7) 7-Carboxy-7-carbaguanine <=> 7-Cyano-7-carbaguanine. 2 ATP + Ammonia + 7-Carboxy-7-carbaguanine <=> 2 AMP + 2 Diphosphate + 7-Cyano-7-carbaguanine (R09978, EC 6.3.4.20). Catalysed by 7-cyano-7-deazaguanine synthase: GJA_4777.
(8) 7-Cyano-7-carbaguanine <=> 7-Aminomethyl-7-carbaguanine. 7-Aminomethyl-7-carbaguanine + 2 NADP+ <=> 7-Cyano-7-carbaguanine + 2 NADPH + 2 H+ (R07605, EC 1.7.1.13). Catalysed by 7-cyano-7-deazaguanine reductase: queF (GJA_4860).

## Shikimate pathway, phosphoenolpyruvate + erythrose-4P => chorismate (module M00022, complete in this genome)
(1) Phosphoenolpyruvate + D-Erythrose 4-phosphate <=> 2-Dehydro-3-deoxy-D-arabino-heptonate 7-phosphate. Phosphoenolpyruvate + D-Erythrose 4-phosphate + H2O <=> 2-Dehydro-3-deoxy-D-arabino-heptonate 7-phosphate + Orthophosphate (R01826, EC 2.5.1.54). Catalysed by 3-deoxy-7-phosphoheptulonate synthase: GJA_3095, GJA_4309, GJA_879.
(2) 2-Dehydro-3-deoxy-D-arabino-heptonate 7-phosphate <=> 3-Dehydroquinate. 2-Dehydro-3-deoxy-D-arabino-heptonate 7-phosphate <=> 3-Dehydroquinate + Orthophosphate (R03083, EC 4.2.3.4). Catalysed by 3-dehydroquinate synthase: aroB (GJA_4896).
(3) 3-Dehydroquinate <=> 3-Dehydroshikimate. 3-Dehydroquinate <=> 3-Dehydroshikimate + H2O (R03084, EC 4.2.1.10). Catalysed by 3-dehydroquinate dehydratase II: qutE (GJA_749).
(4) 3-Dehydroshikimate <=> Shikimate. Shikimate + NADP+ <=> 3-Dehydroshikimate + NADPH + H+ (R02413, EC 1.1.1.25). Catalysed by shikimate dehydrogenase: aroE (GJA_758).
(5) Shikimate <=> Shikimate 3-phosphate. ATP + Shikimate <=> ADP + Shikimate 3-phosphate (R02412, EC 2.7.1.71). Catalysed by shikimate kinase / 3-dehydroquinate synthase: aroB.
(6) Shikimate 3-phosphate <=> 5-O-(1-Carboxyvinyl)-3-phosphoshikimate. Phosphoenolpyruvate + Shikimate 3-phosphate <=> Orthophosphate + 5-O-(1-Carboxyvinyl)-3-phosphoshikimate (R03460, EC 2.5.1.19). Catalysed by 3-phosphoshikimate 1-carboxyvinyltransferase: aroA (GJA_4089).
(7) 5-O-(1-Carboxyvinyl)-3-phosphoshikimate <=> Chorismate. 5-O-(1-Carboxyvinyl)-3-phosphoshikimate <=> Chorismate + Orthophosphate (R01714, EC 4.2.3.5). Catalysed by chorismate synthase: aroC (GJA_2257).

## UDP-MurNAc biosynthesis, Fru-6P => UDP-MurNAc (module M00995, complete in this genome)
(1) D-Fructose 6-phosphate <=> D-Glucosamine 6-phosphate. L-Glutamine + D-Fructose 6-phosphate <=> L-Glutamate + D-Glucosamine 6-phosphate (R00768, EC 2.6.1.16). Catalysed by glutamine---fructose-6-phosphate transaminase (isomerizing): GJA_4147, glmS (GJA_5293).
(2) D-Glucosamine 6-phosphate <=> alpha-D-Glucosamine 1-phosphate. alpha-D-Glucosamine 1-phosphate <=> D-Glucosamine 6-phosphate (R02060, EC 5.4.2.10). Catalysed by phosphoglucosamine mutase: glmM (GJA_3197).
(3) alpha-D-Glucosamine 1-phosphate <=> N-Acetyl-alpha-D-glucosamine 1-phosphate. Acetyl-CoA + alpha-D-Glucosamine 1-phosphate <=> CoA + N-Acetyl-alpha-D-glucosamine 1-phosphate (R05332, EC 2.3.1.157). Catalysed by bifunctional UDP-N-acetylglucosamine pyrophosphorylase / glucosamine-1-phosphate N-acetyltransferase: glmU (GJA_5290).
(4) N-Acetyl-alpha-D-glucosamine 1-phosphate <=> UDP-N-acetyl-alpha-D-glucosamine. UTP + N-Acetyl-alpha-D-glucosamine 1-phosphate <=> Diphosphate + UDP-N-acetyl-alpha-D-glucosamine (R00416, EC 2.7.7.23). Catalysed by bifunctional UDP-N-acetylglucosamine pyrophosphorylase / glucosamine-1-phosphate N-acetyltransferase: glmU.
(5) UDP-N-acetyl-alpha-D-glucosamine <=> UDP-N-acetyl-3-(1-carboxyvinyl)-D-glucosamine. Phosphoenolpyruvate + UDP-N-acetyl-alpha-D-glucosamine <=> UDP-N-acetyl-3-(1-carboxyvinyl)-D-glucosamine + Orthophosphate (R00660, EC 2.5.1.7). Catalysed by UDP-N-acetylglucosamine 1-carboxyvinyltransferase: murA (GJA_68).
(6) UDP-N-acetyl-3-(1-carboxyvinyl)-D-glucosamine <=> UDP-N-acetylmuramate. UDP-N-acetylmuramate + NAD+ <=> UDP-N-acetyl-3-(1-carboxyvinyl)-D-glucosamine + NADH + H+ (R03191, EC 1.3.1.98). Catalysed by UDP-N-acetylmuramate dehydrogenase: murB (GJA_3913). Alternatively: UDP-N-acetylmuramate + NADP+ <=> UDP-N-acetyl-3-(1-carboxyvinyl)-D-glucosamine + NADPH + H+ (R03192, EC 1.3.1.98). Catalysed by UDP-N-acetylmuramate dehydrogenase: murB.

## Tryptophan biosynthesis, chorismate => tryptophan (module M00023, complete in this genome)
(1) Chorismate <=> Anthranilate. Chorismate + Ammonia <=> Anthranilate + Pyruvate + H2O (R00985, EC 4.1.3.27). Catalysed by anthranilate synthase component I: trpE (GJA_4695); anthranilate synthase component II: trpG (GJA_4696). Alternatively: Chorismate + L-Glutamine <=> Anthranilate + Pyruvate + L-Glutamate (R00986, EC 4.1.3.27). Catalysed by anthranilate synthase component I: trpE; anthranilate synthase component II: trpG.
(2) Anthranilate <=> N-(5-Phospho-D-ribosyl)anthranilate. N-(5-Phospho-D-ribosyl)anthranilate + Diphosphate <=> Anthranilate + 5-Phospho-alpha-D-ribose 1-diphosphate (R01073, EC 2.4.2.18). Catalysed by anthranilate phosphoribosyltransferase: trpD (GJA_4697).
(3) N-(5-Phospho-D-ribosyl)anthranilate <=> 1-(2-Carboxyphenylamino)-1-deoxy-D-ribulose 5-phosphate (R03509, EC 5.3.1.24). Catalysed by phosphoribosylanthranilate isomerase: GJA_3611.
(4) 1-(2-Carboxyphenylamino)-1-deoxy-D-ribulose 5-phosphate <=> Indoleglycerol phosphate. 1-(2-Carboxyphenylamino)-1-deoxy-D-ribulose 5-phosphate <=> Indoleglycerol phosphate + CO2 + H2O (R03508, EC 4.1.1.48). Catalysed by indole-3-glycerol phosphate synthase: GJA_4698.
(5) Indoleglycerol phosphate <=> L-Tryptophan. L-Serine + Indoleglycerol phosphate <=> L-Tryptophan + D-Glyceraldehyde 3-phosphate + H2O (R02722, EC 4.2.1.20). Catalysed by tryptophan synthase alpha chain: trpA (GJA_3609); tryptophan synthase beta chain: trpB (GJA_3610).

## Pyrimidine degradation, uracil => beta-alanine, thymine => 3-aminoisobutanoate (module M00046, complete in this genome)
(1) Uracil <=> 5,6-Dihydrouracil. 5,6-Dihydrouracil + NAD+ <=> Uracil + NADH + H+ (R00977, EC 1.3.1.1). Catalysed by dihydropyrimidine dehydrogenase (NAD+) subunit PreT: GJA_4398; dihydropyrimidine dehydrogenase (NAD+) subunit PreA: GJA_4397.
(2) 5,6-Dihydrouracil <=> 3-Ureidopropionate. 5,6-Dihydrouracil + H2O <=> 3-Ureidopropionate (R02269, EC 3.5.2.2). Catalysed by dihydropyrimidinase: hydA (GJA_4395).
(3) 3-Ureidopropionate <=> beta-Alanine. 3-Ureidopropionate + H2O <=> beta-Alanine + CO2 + Ammonia (R00905, EC 3.5.1.6). Catalysed by beta-ureidopropionase / N-carbamoyl-L-amino-acid hydrolase: uraD (GJA_4391), GJA_4394.
(4) New starting compound: Thymine <=> (R)-5,6-Dihydrothymine. (R)-5,6-Dihydrothymine + NAD+ <=> Thymine + NADH + H+ (R11026, EC 1.3.1.1). Catalysed by dihydropyrimidine dehydrogenase (NAD+) subunit PreT: GJA_4398; dihydropyrimidine dehydrogenase (NAD+) subunit PreA: GJA_4397.
(5) (R)-5,6-Dihydrothymine <=> (R)-3-Ureidoisobutyrate. (R)-5,6-Dihydrothymine + H2O <=> (R)-3-Ureidoisobutyrate (R03055, EC 3.5.2.2). Catalysed by dihydropyrimidinase: hydA.
(6) (R)-3-Ureidoisobutyrate <=> (R)-3-Amino-2-methylpropanoate. (R)-3-Ureidoisobutyrate + H2O <=> (R)-3-Amino-2-methylpropanoate + CO2 + Ammonia (R04666, EC 3.5.1.6). Catalysed by beta-ureidopropionase / N-carbamoyl-L-amino-acid hydrolase: uraD, GJA_4394.

## Glyoxylate cycle (module M00012, complete in this genome)
(1) Acetyl-CoA + Oxaloacetate <=> Citrate. Reaction R00351 (GJA_1835, gltA, GJA_2036), as in step 1 of module M00009.
(2) Citrate <=> cis-Aconitate. Reaction R01325 (acnA), as in step 2 of module M00009.
(3) cis-Aconitate <=> Isocitrate. Reaction R01900 (acnA), as in step 2 of module M00009.
(4) Isocitrate <=> Glyoxylate. Isocitrate <=> Succinate + Glyoxylate (R00479, EC 4.1.3.1). Catalysed by isocitrate/methylisocitrate lyase: aceA.
(5) Acetyl-CoA + Glyoxylate <=> (S)-Malate. (S)-Malate + CoA <=> Acetyl-CoA + H2O + Glyoxylate (R00472, EC 2.3.3.9). Catalysed by malate synthase: aceB (GJA_2265).
(6) (S)-Malate <=> Oxaloacetate. Reaction R00342 (mdh), as in step 10 of module M00009.

## Threonine biosynthesis, aspartate => homoserine => threonine (module M00018, complete in this genome)
(1) L-Aspartate <=> 4-Phospho-L-aspartate. Reaction R00480 (lysC), as in step 1 of module M00016.
(2) 4-Phospho-L-aspartate <=> L-Aspartate 4-semialdehyde. Reaction R02291 (asd), as in step 2 of module M00016.
(3) L-Aspartate 4-semialdehyde <=> L-Homoserine. L-Homoserine + NAD+ <=> L-Aspartate 4-semialdehyde + NADH + H+ (R01773, EC 1.1.1.3). Catalysed by homoserine dehydrogenase: GJA_3556. Alternatively: L-Homoserine + NADP+ <=> L-Aspartate 4-semialdehyde + NADPH + H+ (R01775, EC 1.1.1.3). Catalysed by homoserine dehydrogenase: GJA_3556.
(4) L-Homoserine <=> O-Phospho-L-homoserine. ATP + L-Homoserine <=> ADP + O-Phospho-L-homoserine (R01771, EC 2.7.1.39). Catalysed by homoserine kinase type II: thrB (GJA_4567).
(5) O-Phospho-L-homoserine <=> L-Threonine. O-Phospho-L-homoserine + H2O <=> L-Threonine + Orthophosphate (R01466, EC 4.2.3.1). Catalysed by threonine synthase: thrC (GJA_2372).

## Pyrimidine deoxyribonucleotide biosynthesis, UDP => dTTP (module M00938, complete in this genome)
(1) UDP <=> dUDP. Reaction R02018 (GJA_733, GJA_734), as in step 7 of module M00053.
(2) dUDP <=> dUTP. Reaction R02331 (GJA_3464), as in step 8 of module M00053.
(3) dUTP <=> dUMP. dUTP + H2O <=> dUMP + Diphosphate (R02100, EC 3.6.1.23). Catalysed by dUTP diphosphatase: dut (GJA_1176).
(4) dUMP <=> dTMP. dUMP + 5,10-Methylenetetrahydrofolate <=> Dihydrofolate + dTMP (R02101, EC 2.1.1.45). Catalysed by thymidylate synthase: thyA (GJA_2225).
(5) dTMP <=> dTDP. ATP + dTMP <=> ADP + dTDP (R02094, EC 2.7.4.9). Catalysed by dTMP kinase: tmk (GJA_2442).
(6) dTDP <=> dTTP. ATP + dTDP <=> ADP + dTTP (R02093, EC 2.7.4.6). Catalysed by nucleoside-diphosphate kinase: GJA_3464.

## Adenine ribonucleotide degradation, AMP => Urate (module M00958, complete in this genome)
(1) AMP <=> IMP. Reaction R00181. No gene is listed for this step.
(2) IMP <=> Inosine. IMP + H2O <=> Inosine + Orthophosphate (R01126, EC 3.1.3.5). Catalysed by 5'-nucleotidase: GJA_2150, GJA_4429; 5'/3'-nucleotidase: surE (GJA_3475).
(3) From the substrate of step 1: AMP <=> Adenosine. AMP + H2O <=> Adenosine + Orthophosphate (R00183, EC 3.1.3.5). Catalysed by 5'-nucleotidase: GJA_2150, GJA_4429; 5'/3'-nucleotidase: surE.
(4) Adenosine <=> Inosine. Adenosine + H2O <=> Inosine + Ammonia (R01560, EC 3.5.4.4). Catalysed by adenosine deaminase: GJA_4433; purine-nucleoside/S-methyl-5'-thioadenosine phosphorylase / adenosine deaminase: yfiH (GJA_2134).
(5) Inosine <=> Hypoxanthine. Inosine + Orthophosphate <=> Hypoxanthine + alpha-D-Ribose 1-phosphate (R01863, EC 2.4.2.1). Catalysed by purine-nucleoside phosphorylase: xapA (GJA_4416); purine-nucleoside/S-methyl-5'-thioadenosine phosphorylase / adenosine deaminase: yfiH; purine/pyrimidine-nucleoside phosphorylase: GJA_3912.
(6) Hypoxanthine <=> Xanthine. Hypoxanthine + NAD+ + H2O <=> Xanthine + NADH + H+ (R01768, EC 1.17.1.4). Catalysed by xanthine dehydrogenase YagR molybdenum-binding subunit: GJA_4214; xanthine dehydrogenase YagS FAD-binding subunit: GJA_4213; xanthine dehydrogenase small subunit: xdhA (GJA_4437); xanthine dehydrogenase large subunit: xdhB (GJA_4436); xanthine dehydrogenase YagT iron-sulfur-binding subunit: yagT (GJA_4212).
(7) Xanthine <=> Urate. Xanthine + NAD+ + H2O <=> Urate + NADH + H+ (R02103, EC 1.17.1.4). Catalysed by xanthine dehydrogenase YagR molybdenum-binding subunit: GJA_4214; xanthine dehydrogenase YagS FAD-binding subunit: GJA_4213; xanthine dehydrogenase small subunit: xdhA; xanthine dehydrogenase large subunit: xdhB; xanthine dehydrogenase YagT iron-sulfur-binding subunit: yagT.

## Guanine ribonucleotide biosynthesis, IMP => GDP,GTP (module M00050, complete in this genome)
(1) IMP <=> Xanthosine 5'-phosphate. IMP + NAD+ + H2O <=> Xanthosine 5'-phosphate + NADH + H+ (R01130, EC 1.1.1.205). Catalysed by IMP dehydrogenase: guaB (GJA_2770).
(2) Xanthosine 5'-phosphate <=> GMP. ATP + Xanthosine 5'-phosphate + Ammonia <=> AMP + Diphosphate + GMP (R01230, EC 6.3.5.2). Catalysed by GMP synthase (glutamine-hydrolysing): GJA_2541, guaA (GJA_2769). Alternatively: ATP + Xanthosine 5'-phosphate + L-Glutamine + H2O <=> AMP + Diphosphate + GMP + L-Glutamate (R01231, EC 6.3.5.2). Catalysed by GMP synthase (glutamine-hydrolysing): GJA_2541, guaA.
(3) GMP <=> GDP. ATP + GMP <=> ADP + GDP (R00332, EC 2.7.4.8). Catalysed by guanylate kinase: gmk (GJA_1269).
(4) GDP <=> GTP. ATP + GDP <=> ADP + GTP (R00330, EC 2.7.4.6). Catalysed by nucleoside-diphosphate kinase: GJA_3464.

## Pyrimidine ribonucleotide biosynthesis, UMP => UDP/UTP,CDP/CTP (module M00052, complete in this genome)
(1) UMP <=> UDP. ATP + UMP <=> ADP + UDP (R00158, EC 2.7.4.22). Catalysed by uridylate kinase: pyrH (GJA_2799).
(2) UDP <=> UTP. ATP + UDP <=> ADP + UTP (R00156, EC 2.7.4.6). Catalysed by nucleoside-diphosphate kinase: GJA_3464.
(3) UTP <=> CTP. ATP + UTP + Ammonia <=> ADP + Orthophosphate + CTP (R00571, EC 6.3.4.2). Catalysed by CTP synthase: pyrG (GJA_1344). Alternatively: ATP + UTP + L-Glutamine + H2O <=> ADP + Orthophosphate + CTP + L-Glutamate (R00573, EC 6.3.4.2). Catalysed by CTP synthase: pyrG.
(4) CTP <=> CDP. ATP + CDP <=> ADP + CTP (R00570, EC 2.7.4.6). Catalysed by nucleoside-diphosphate kinase: GJA_3464.

## Histidine degradation, histidine => N-formiminoglutamate => glutamate (module M00045, complete in this genome)
(1) L-Histidine <=> Urocanate. L-Histidine <=> Urocanate + Ammonia (R01168, EC 4.3.1.3). Catalysed by histidine ammonia-lyase: hutH (GJA_1759), hutH (GJA_603).
(2) Urocanate <=> 4-Imidazolone-5-propanoate. 4-Imidazolone-5-propanoate <=> Urocanate + H2O (R02914, EC 4.2.1.49). Catalysed by urocanate hydratase: hutU (GJA_602).
(3) 4-Imidazolone-5-propanoate <=> N-Formimino-L-glutamate. 4-Imidazolone-5-propanoate + H2O <=> N-Formimino-L-glutamate (R02288, EC 3.5.2.7). Catalysed by imidazolonepropionase: hutI (GJA_607).
(4) N-Formimino-L-glutamate <=> N-Formyl-L-glutamate. N-Formimino-L-glutamate + H2O <=> N-Formyl-L-glutamate + Ammonia (R02286, EC 3.5.3.13). Catalysed by formimidoylglutamate deiminase: hutF (GJA_605).
(5) N-Formyl-L-glutamate <=> L-Glutamate. N-Formyl-L-glutamate + H2O <=> Formate + L-Glutamate (R00525, EC 3.5.1.68). Catalysed by N-formylglutamate deformylase: hutG (GJA_604).

## NAD biosynthesis, aspartate => quinolinate => NAD (module M00115, complete in this genome)
(1) L-Aspartate <=> Iminoaspartate. L-Aspartate + Oxygen <=> Iminoaspartate + Hydrogen peroxide (R00481, EC 1.4.3.16). Catalysed by L-aspartate oxidase: nadB (GJA_2324).
(2) Iminoaspartate <=> Quinolinate. Quinolinate + 2 H2O + Orthophosphate <=> Iminoaspartate + Glycerone phosphate (R04292, EC 2.5.1.72). Catalysed by quinolinate synthase: nadA (GJA_2320).
(3) Quinolinate <=> Nicotinate D-ribonucleotide. Nicotinate D-ribonucleotide + Diphosphate + CO2 <=> Quinolinate + 5-Phospho-alpha-D-ribose 1-diphosphate (R03348, EC 2.4.2.19). Catalysed by nicotinate-nucleotide pyrophosphorylase (carboxylating): nadC (GJA_2321).
(4) Nicotinate D-ribonucleotide <=> Deamino-NAD+. ATP + Nicotinate D-ribonucleotide <=> Diphosphate + Deamino-NAD+ (R03005, EC 2.7.7.1, 2.7.7.18). Catalysed by nicotinate-nucleotide adenylyltransferase: nadD (GJA_979); bifunctional NMN adenylyltransferase/nudix hydrolase: GJA_167.
(5) Deamino-NAD+ <=> NAD+. ATP + Deamino-NAD+ + L-Glutamine + H2O <=> AMP + Diphosphate + NAD+ + L-Glutamate (R00257, EC 6.3.5.1). Catalysed by NAD+ synthase (glutamine-hydrolysing): nadE (GJA_1424).

## Pentose phosphate pathway, non-oxidative phase, fructose-6P => ribose-5P (module M00007, complete in this genome)
(1) D-Fructose 6-phosphate + D-Glyceraldehyde 3-phosphate <=> D-Erythrose 4-phosphate + D-Xylulose 5-phosphate (R01067, EC 2.2.1.1). Catalysed by transketolase: tkt (GJA_4318).
(2) D-Erythrose 4-phosphate + D-Fructose 6-phosphate <=> Sedoheptulose 7-phosphate + D-Glyceraldehyde 3-phosphate. Sedoheptulose 7-phosphate + D-Glyceraldehyde 3-phosphate <=> D-Erythrose 4-phosphate + D-Fructose 6-phosphate (R08575, EC 2.2.1.2). Catalysed by transaldolase: tal (GJA_1282).
(3) Sedoheptulose 7-phosphate + D-Glyceraldehyde 3-phosphate <=> D-Ribose 5-phosphate + D-Xylulose 5-phosphate (R01641, EC 2.2.1.1). Catalysed by transketolase: tkt.
(4) D-Xylulose 5-phosphate <=> D-Ribulose 5-phosphate. D-Ribulose 5-phosphate <=> D-Xylulose 5-phosphate (R01529, EC 5.1.3.1). Catalysed by ribulose-phosphate 3-epimerase: rpe (GJA_4693).
(5) D-Ribulose 5-phosphate <=> D-Ribose 5-phosphate. D-Ribose 5-phosphate <=> D-Ribulose 5-phosphate (R01056, EC 5.3.1.6). Catalysed by ribose 5-phosphate isomerase A: rpiA (GJA_1296).

## Coenzyme A biosynthesis, pantothenate => CoA (module M00120, complete in this genome)
(1) Pantothenate <=> D-4'-Phosphopantothenate. ATP + Pantothenate <=> ADP + D-4'-Phosphopantothenate (R03018, EC 2.7.1.33). Catalysed by type III pantothenate kinase: GJA_4646.
(2) D-4'-Phosphopantothenate <=> (R)-4'-Phosphopantothenoyl-L-cysteine. CTP + D-4'-Phosphopantothenate + L-Cysteine <=> CMP + Diphosphate + (R)-4'-Phosphopantothenoyl-L-cysteine (R04231, EC 6.3.2.5). Catalysed by phosphopantothenoylcysteine decarboxylase / phosphopantothenate---cysteine ligase: coaBC (GJA_1177).
(3) (R)-4'-Phosphopantothenoyl-L-cysteine <=> Pantetheine 4'-phosphate. (R)-4'-Phosphopantothenoyl-L-cysteine <=> Pantetheine 4'-phosphate + CO2 (R03269, EC 4.1.1.36). Catalysed by phosphopantothenoylcysteine decarboxylase / phosphopantothenate---cysteine ligase: coaBC.
(4) Pantetheine 4'-phosphate <=> Dephospho-CoA. ATP + Pantetheine 4'-phosphate <=> Diphosphate + Dephospho-CoA (R03035, EC 2.7.7.3). Catalysed by pantetheine-phosphate adenylyltransferase: coaD (GJA_5287).
(5) Dephospho-CoA <=> CoA. ATP + Dephospho-CoA <=> ADP + CoA (R00130, EC 2.7.1.24). Catalysed by dephospho-CoA kinase: coaE (GJA_4454).

## Biotin biosynthesis, pimeloyl-ACP/CoA => biotin (module M00123, complete in this genome)
(1) Pimeloyl-[acyl-carrier protein] <=> 8-Amino-7-oxononanoate. Pimeloyl-[acyl-carrier protein] + L-Alanine <=> 8-Amino-7-oxononanoate + Acyl-carrier protein + CO2 (R10124, EC 2.3.1.47). Catalysed by 8-amino-7-oxononanoate synthase: bioF (GJA_11), GJA_2211.
(2) New starting compound: Pimeloyl-CoA <=> 8-Amino-7-oxononanoate. Pimeloyl-CoA + L-Alanine <=> 8-Amino-7-oxononanoate + CoA + CO2 (R03210, EC 2.3.1.47). Catalysed by 8-amino-7-oxononanoate synthase: bioF, GJA_2211.
(3) 8-Amino-7-oxononanoate <=> 7,8-Diaminononanoate. S-Adenosyl-L-methionine + 8-Amino-7-oxononanoate <=> S-Adenosyl-4-methylthio-2-oxobutanoate + 7,8-Diaminononanoate (R03231, EC 2.6.1.62). Catalysed by adenosylmethionine---8-amino-7-oxononanoate aminotransferase: bioA (GJA_12).
